One subsystem of metaCycRxns (SysBioChalmers/RAVEN), a genome-scale metabolic model of an organism or community that the file does not name: 3 reactions.

- an oxidized electron carrier + Glycolate => A(H2) + Glyoxalate. Glycolate dehydrogenase (EC 1.1.99.14), no gene assigned.
- Glycine + Glyoxalate => erythro-3-Hydroxy-L-aspartate. erythro-3-Hydroxy-L-aspartate glyoxylate-lyase (EC 4.1.3.14), no gene assigned.
- erythro-3-Hydroxy-L-aspartate => NH3 + Oxaloacetate. erythro-3-hydroxy-Ls-aspartate ammonia-lyase (EC 4.3.1.20), no gene assigned.

Subsystem: glycolate and glyoxylate degradation III